A KEGG organism pathway
Organism: Bifidobacterium animalis subsp. lactis CNCM I-2494 (Prokaryotes > Bacteria > Actinomycetota > Bifidobacterium)
Derived from the reference map by orthology, which does not show that the pathway is active here.
Only part of this genome's gene assignments is listed here.

Reaction sequence 1 (genes listed for only part of it):
1. 5-(2-Hydroxyethyl)-4-methylthiazole => 4-Methyl-5-(2-phosphooxyethyl)thiazole. Reaction R04448.
2. New starting compound: 4-Amino-5-hydroxymethyl-2-methylpyrimidine => 4-Amino-2-methyl-5-(phosphooxymethyl)pyrimidine. ATP + 4-Amino-5-hydroxymethyl-2-methylpyrimidine <=> ADP + 4-Amino-2-methyl-5-(phosphooxymethyl)pyrimidine (R03471, EC 2.7.1.49). Catalysed by hydroxymethylpyrimidine kinase / phosphomethylpyrimidine kinase / thiamine-phosphate diphosphorylase: BALAC2494_01478.
3. 4-Amino-2-methyl-5-(phosphooxymethyl)pyrimidine => 4-Amino-5-hydroxymethyl-2-methylpyrimidine diphosphate. ATP + 4-Amino-2-methyl-5-(phosphooxymethyl)pyrimidine <=> ADP + 4-Amino-5-hydroxymethyl-2-methylpyrimidine diphosphate (R04509, EC 2.7.4.7). Catalysed by hydroxymethylpyrimidine kinase / phosphomethylpyrimidine kinase / thiamine-phosphate diphosphorylase: BALAC2494_01478.
4. 4-Amino-5-hydroxymethyl-2-methylpyrimidine diphosphate + 4-Methyl-5-(2-phosphooxyethyl)thiazole => Thiamin monophosphate. 4-Amino-5-hydroxymethyl-2-methylpyrimidine diphosphate + 4-Methyl-5-(2-phosphooxyethyl)thiazole <=> Diphosphate + Thiamin monophosphate (R03223, EC 2.5.1.3). Catalysed by hydroxymethylpyrimidine kinase / phosphomethylpyrimidine kinase / thiamine-phosphate diphosphorylase: BALAC2494_01478.

Further reactions:
  4-Amino-5-hydroxymethyl-2-methylpyrimidine diphosphate + 2-(2-Carboxy-4-methylthiazol-5-yl)ethyl phosphate => Thiamin monophosphate. 4-Amino-5-hydroxymethyl-2-methylpyrimidine diphosphate + 2-(2-Carboxy-4-methylthiazol-5-yl)ethyl phosphate <=> Thiamin monophosphate + Diphosphate + CO2 (R10712, EC 2.5.1.3). Catalysed by hydroxymethylpyrimidine kinase / phosphomethylpyrimidine kinase / thiamine-phosphate diphosphorylase: BALAC2494_01478.
  Thiamine => Thiamin diphosphate. ATP + Thiamine <=> AMP + Thiamin diphosphate (R00619, EC 2.7.6.2). Catalysed by thiamine pyrophosphokinase: BALAC2494_00082.
  Thiamin diphosphate => Thiamin triphosphate. Thiamin diphosphate + ADP <=> Thiamin triphosphate + AMP (R11319, EC 2.7.4.3). Catalysed by adenylate kinase: BALAC2494_00729.
  Thiamine => 4-Amino-5-hydroxymethyl-2-methylpyrimidine + 5-(2-Hydroxyethyl)-4-methylthiazole. Thiamine + H2O <=> 4-Amino-5-hydroxymethyl-2-methylpyrimidine + 5-(2-Hydroxyethyl)-4-methylthiazole + H+ (R02133, EC 3.5.99.2). Catalysed by thiaminase (transcriptional activator TenA): BALAC2494_00445.
  4-Amino-5-aminomethyl-2-methylpyrimidine => 4-Amino-5-hydroxymethyl-2-methylpyrimidine. 4-Amino-5-aminomethyl-2-methylpyrimidine + H2O <=> 4-Amino-5-hydroxymethyl-2-methylpyrimidine + Ammonia (R09993, EC 3.5.99.2). Catalysed by thiaminase (transcriptional activator TenA): BALAC2494_00445.
  D-Glyceraldehyde 3-phosphate + Pyruvate => 1-Deoxy-D-xylulose 5-phosphate. Pyruvate + D-Glyceraldehyde 3-phosphate <=> 1-Deoxy-D-xylulose 5-phosphate + CO2 (R05636, EC 2.2.1.7). Catalysed by 1-deoxy-D-xylulose-5-phosphate synthase: BALAC2494_00543.

This pathway is Thiamine metabolism - Bifidobacterium animalis subsp. lactis CNCM I-2494.
KEGG pathway bnm00730
Class: Metabolism > Metabolism of cofactors and vitamins
